Phenylalanine metabolism in Escherichia coli FDA507
Subsystem of AGORA2 Escherichia coli FDA507, a genome-scale metabolic model of Escherichia coli FDA507, version 2.01. It holds 33 reactions and 36 genes.

1. 3-hydroxycinnamate hydroxylase, EC 1.14.13.-
   3-hydroxycinnamic acid + proton + Nicotinamide adenine dinucleotide - reduced + O2 → 2,3-dihydroxicinnamic acid + Water + Nicotinamide adenine dinucleotide  (cytosol)
   Genes: BD37_RS22965

2. 2,3-dihydroxycinnamate 1,2-dioxygenase, EC 1.13.11.16
   2,3-dihydroxicinnamic acid + O2 → proton + 2-hydroxy-6-ketononatrienedioate  (cytosol)
   Genes: BD37_RS22960

3. 2-hydroxy-6-ketononotrienedioate hydrolase, EC 3.7.1.14
   Water + 2-hydroxy-6-ketononatrienedioate → Fumarate + proton + 2-Oxopent-4-enoate  (cytosol)
   Genes: BD37_RS22955

4. 2-oxopent-4-enoate hydratase, EC 4.2.1.80
   Water + 2-Oxopent-4-enoate → 4-Hydroxy-2-oxopentanoate  (cytosol)
   Genes: BD37_RS22950 or WP_000160723.1

5. 4-hydroxy-2-oxopentanoate aldolase, EC 4.1.3.39
   4-Hydroxy-2-oxopentanoate → Acetaldehyde + Pyruvate  (cytosol)
   Genes: (WP_001013510.1 or BD37_RS22940) or (BD37_RS22940 or WP_001013510.1)

6. 3-(3-hydroxy-phenyl)propionate hydroxylase, EC 1.14.13.-
   3-(3-hydroxy-phenyl)propionate + proton + Nicotinamide adenine dinucleotide - reduced + O2 → 3-(2,3-Dihydroxyphenyl)propanoate + Water + Nicotinamide adenine dinucleotide  (cytosol)
   Genes: BD37_RS22965

7. 2,3-dihydroxypheylpropionate 1,2-dioxygenase, EC 1.13.11.16
   3-(2,3-Dihydroxyphenyl)propanoate + O2 → proton + 2-Hydroxy-6-oxonona-2,4-diene-1,9-dioate  (cytosol)
   Genes: BD37_RS22960

8. 2-hydroxy-6-ketonona-2,4-dienedioic acid hydrolase, EC 3.7.1.-
   Water + 2-Hydroxy-6-oxonona-2,4-diene-1,9-dioate → proton + 2-Oxopent-4-enoate + Succinate  (cytosol)
   Genes: BD37_RS22955

9. 3-deoxy-D-arabino-heptulosonate 7-phosphate synthetase, EC 4.1.2.15
   D-Erythrose 4-phosphate + Water + Phosphoenolpyruvate → 2-Dehydro-3-deoxy-D-arabino-heptonate 7-phosphate + hydrogenphosphate  (cytosol)
   Genes: unknown gene and (BD37_RS08955 or BD37_RS13870 or BD37_RS21055) and unknown gene

10. 3-dehydroquinate synthase, EC 4.2.3.4
   2-Dehydro-3-deoxy-D-arabino-heptonate 7-phosphate → 3-Dehydroquinate + hydrogenphosphate  (cytosol)
   Genes: WP_000439863.1 or BD37_RS05345

11. 3-dehydroquinate dehydratase, irreversible, EC 4.2.1.10
   3-Dehydroquinate → 3-Dehydroshikimate + Water  (cytosol)
   Genes: BD37_RS13935

12. shikimate dehydrogenase, EC 1.1.1.25
   3-Dehydroshikimate + proton + Nicotinamide adenine dinucleotide phosphate - reduced ⇌ Nicotinamide adenine dinucleotide phosphate + Shikimate  (cytosol)
   Genes: BD37_RS05760 or BD37_RS13940 or WP_000451254.1 or WP_000383479.1

13. shikimate:NAD+ 3-oxidoreductase
   Nicotinamide adenine dinucleotide + Shikimate ⇌ 3-Dehydroshikimate + proton + Nicotinamide adenine dinucleotide - reduced  (cytosol)
   Genes: WP_000383479.1

14. shikimate kinase, EC 2.7.1.71
   ATP + Shikimate → ADP + proton + Shikimate 5-phosphate  (cytosol)
   Genes: 1005472.3.4282_1.peg

15. 3-phosphoshikimate 1-carboxyvinyltransferase, EC 2.5.1.19
   Phosphoenolpyruvate + Shikimate 5-phosphate ⇌ 5-O-(1-Carboxyvinyl)-3-phosphoshikimate + hydrogenphosphate  (cytosol)
   Genes: 1005472.3.1104_6.peg

16. chorismate synthase, EC 4.2.3.5
   5-O-(1-Carboxyvinyl)-3-phosphoshikimate → chorismate + hydrogenphosphate  (cytosol)
   Genes: 1005472.3.3211.peg

17. chorismate mutase, EC 5.4.99.5
   chorismate → Prephenate  (cytosol)
   Genes: 1005472.3.3479_10_13.peg or 1005472.3.3480_10_23.peg

18. L-arogenate aminotransferase
   L-Arogenate + 2-Oxoglutarate ⇌ L-glutamate + Prephenate  (cytosol)
   Genes: BD37_RS06705 or WP_001303670.1

19. Phenylalanine Transaminase, EC 2.6.1.1, 2.6.1.42, 2.6.1.5, 2.6.1.57, 2.6.1.58, 2.6.1.9
   2-Oxoglutarate + L-phenylalanine ⇌ L-glutamate + keto-phenylpyruvate  (cytosol)
   Genes: 1005472.3.1124_16_21.peg or 1005472.3.1124_16_21.peg or 1005472.3.2807_20.peg or 1005472.3.5080_16.peg

20. L-arogenate:2-oxoglutarate aminotransferase, EC 2.6.1.57
   L-Arogenate + Oxaloacetate ⇌ L-aspartate + Prephenate  (cytosol)
   Genes: 1005472.3.1124_16_21.peg or 1005472.3.1124_16_21.peg or 1005472.3.2807_20.peg or 1005472.3.5080_16.peg

21. prephenate dehydratase, EC 4.2.1.51
   proton + Prephenate → Carbon dioxide + Water + keto-phenylpyruvate  (cytosol)
   Genes: 1005472.3.3479_10_13.peg

22. L-quinate:NADP+ 3-oxidoreductase
   Nicotinamide adenine dinucleotide phosphate + Quinate ⇌ 3-Dehydroquinate + proton + Nicotinamide adenine dinucleotide phosphate - reduced  (cytosol)
   Genes: WP_000383479.1

23. Quinate:NAD+ 5-oxidoreductase
   Nicotinamide adenine dinucleotide + Quinate ⇌ 3-Dehydroquinate + proton + Nicotinamide adenine dinucleotide - reduced  (cytosol)
   Genes: WP_000383479.1

24. Melilotate 3-monooxygenase, EC 1.14.13.4
   proton + Melilotate + Nicotinamide adenine dinucleotide - reduced + O2 → 3-(2,3-Dihydroxyphenyl)propanoate + Water + Nicotinamide adenine dinucleotide  (cytosol)
   Genes: BD37_RS22965

25. Phenylacetate Coenzyme A Ligase, EC 6.2.1.30
   ATP + Coenzyme A + phenylacetate → AMP + phenylacetyl-CoA(4-) + Diphosphate  (cytosol)

26. predicted multicomponent oxygenase/reductase subunit for phenylacetic acid degradation, EC 1.14.13.149
   Water + O2 + phenylacetyl-CoA(4-) → cis-dihydrodiol derivative of phenylacetyl-CoA  (cytosol)

27. Beta-ketoadipyl-CoA thiolase, EC 2.3.1.16
   Coenzyme A + cis-dihydrodiol derivative of phenylacetyl-CoA + Water → Acetyl-CoA + 3-hydroxyadipyl-CoA  (cytosol)

28. L-Phenylalanine Carboxy-Lyase, EC 4.1.1.28, 4.1.1.53
   proton + L-phenylalanine → Carbon dioxide + 2-phenylethanamine  (cytosol)
   Genes: WP_001005582.1 or BD37_RS02170

29. Phenylpropanoate Dioxygenase, EC 1.14.12.19
   proton + Nicotinamide adenine dinucleotide - reduced + O2 + Phenylpropanoate → cis-3-(3-carboxyethyl)-3,5-cyclohexadiene-1,2-diol + Nicotinamide adenine dinucleotide  (cytosol)
   Genes: BD37_RS09235 or BD37_RS09230 or (BD37_RS09215 and BD37_RS09225)

30. 2,3-dihydroxyphenylpropionate dehydrogenase, EC 1.3.1.87
   cis-3-(3-carboxyethyl)-3,5-cyclohexadiene-1,2-diol + Nicotinamide adenine dinucleotide → 3-(2,3-Dihydroxyphenyl)propanoate + proton + Nicotinamide adenine dinucleotide - reduced  (cytosol)
   Genes: BD37_RS09220

31. L-Phenylalanine ammonia-lyase
   L-phenylalanine ⇌ trans-Cinnamate + Ammonium  (cytosol)
   Genes: WP_001301840.1 or BD37_RS29525

32. Cinnamate dioxygenase, EC 1.14.12.19, 1.14.12.-
   trans-Cinnamate + proton + Nicotinamide adenine dinucleotide - reduced + O2 → cis-3-(3-carboxyethenyl)-3,5-cyclohexadiene-1,2-diol + Nicotinamide adenine dinucleotide  (cytosol)
   Genes: BD37_RS09235 or BD37_RS09230

33. 2,3-dihydroxycinnamate dehydrogenase, EC 1.3.1.87
   cis-3-(3-carboxyethenyl)-3,5-cyclohexadiene-1,2-diol + Nicotinamide adenine dinucleotide → 2,3-dihydroxicinnamic acid + proton + Nicotinamide adenine dinucleotide - reduced  (cytosol)
   Genes: BD37_RS09220